Organism: Homo sapiens

Pathways:
Cardiolipin Biosynthesis CL(i-12:0/i-17:0/i-19:0/i-24:0) (SMP52928); Cardiolipin Biosynthesis CL(i-12:0/i-17:0/i-20:0/18:2(9Z,11Z)) (SMP52929); Cardiolipin Biosynthesis CL(i-12:0/i-17:0/i-20:0/a-13:0) (SMP52930); Cardiolipin Biosynthesis CL(i-12:0/i-17:0/i-20:0/a-15:0) (SMP52931); Cardiolipin Biosynthesis CL(i-12:0/i-17:0/i-20:0/a-17:0) (SMP52932); Cardiolipin Biosynthesis CL(i-12:0/i-17:0/i-20:0/a-21:0) (SMP52933); Cardiolipin Biosynthesis CL(i-12:0/i-17:0/i-20:0/a-25:0) (SMP52934); Cardiolipin Biosynthesis CL(i-12:0/i-17:0/i-20:0/i-12:0) (SMP52935); Cardiolipin Biosynthesis CL(i-12:0/i-17:0/i-20:0/i-13:0) (SMP52936); Cardiolipin Biosynthesis CL(i-12:0/i-17:0/i-20:0/i-14:0) (SMP52937); Cardiolipin Biosynthesis CL(i-12:0/i-17:0/i-20:0/i-15:0) (SMP52938); Cardiolipin Biosynthesis CL(i-12:0/i-17:0/i-20:0/i-16:0) (SMP52939); Cardiolipin Biosynthesis CL(i-12:0/i-17:0/i-20:0/i-17:0) (SMP52940); Cardiolipin Biosynthesis CL(i-12:0/i-17:0/i-20:0/i-18:0) (SMP52941); Cardiolipin Biosynthesis CL(i-12:0/i-17:0/i-20:0/i-19:0) (SMP52942); Cardiolipin Biosynthesis CL(i-12:0/i-17:0/i-20:0/i-20:0) (SMP52943); Cardiolipin Biosynthesis CL(i-12:0/i-17:0/i-20:0/i-21:0) (SMP52944); Cardiolipin Biosynthesis CL(i-12:0/i-17:0/i-20:0/i-22:0) (SMP52945); Cardiolipin Biosynthesis CL(i-12:0/i-17:0/i-20:0/i-24:0) (SMP52946); Cardiolipin Biosynthesis CL(i-12:0/i-17:0/i-21:0/18:2(9Z,11Z)) (SMP52947); Cardiolipin Biosynthesis CL(i-12:0/i-17:0/i-21:0/a-13:0) (SMP52948); Cardiolipin Biosynthesis CL(i-12:0/i-17:0/i-21:0/a-15:0) (SMP52949); Cardiolipin Biosynthesis CL(i-12:0/i-17:0/i-21:0/a-17:0) (SMP52950); Cardiolipin Biosynthesis CL(i-12:0/i-17:0/i-21:0/a-21:0) (SMP52951); Cardiolipin Biosynthesis CL(i-12:0/i-17:0/i-21:0/a-25:0) (SMP52952); Cardiolipin Biosynthesis CL(i-12:0/i-17:0/i-21:0/i-12:0) (SMP52953); Cardiolipin Biosynthesis CL(i-12:0/i-17:0/i-21:0/i-13:0) (SMP52954); Cardiolipin Biosynthesis CL(i-12:0/i-17:0/i-21:0/i-14:0) (SMP52955); Cardiolipin Biosynthesis CL(i-12:0/i-17:0/i-21:0/i-15:0) (SMP52956); Cardiolipin Biosynthesis CL(i-12:0/i-17:0/i-21:0/i-16:0) (SMP52957); Cardiolipin Biosynthesis CL(i-12:0/i-17:0/i-21:0/i-17:0) (SMP52958); Cardiolipin Biosynthesis CL(i-12:0/i-17:0/i-21:0/i-18:0) (SMP52959); Cardiolipin Biosynthesis CL(i-12:0/i-17:0/i-21:0/i-19:0) (SMP52960); Cardiolipin Biosynthesis CL(i-12:0/i-17:0/i-21:0/i-20:0) (SMP52961); Cardiolipin Biosynthesis CL(i-12:0/i-17:0/i-21:0/i-21:0) (SMP52962); Cardiolipin Biosynthesis CL(i-12:0/i-17:0/i-21:0/i-22:0) (SMP52963); Cardiolipin Biosynthesis CL(i-12:0/i-17:0/i-21:0/i-24:0) (SMP52964); Cardiolipin Biosynthesis CL(i-12:0/i-17:0/i-22:0/18:2(9Z,11Z)) (SMP52965); Cardiolipin Biosynthesis CL(i-12:0/i-17:0/i-22:0/a-13:0) (SMP52966); Cardiolipin Biosynthesis CL(i-12:0/i-17:0/i-22:0/a-15:0) (SMP52967); Cardiolipin Biosynthesis CL(i-12:0/i-17:0/i-22:0/a-17:0) (SMP52968); Cardiolipin Biosynthesis CL(i-12:0/i-17:0/i-22:0/a-21:0) (SMP52969); Cardiolipin Biosynthesis CL(i-12:0/i-17:0/i-22:0/a-25:0) (SMP52970); Cardiolipin Biosynthesis CL(i-12:0/i-17:0/i-22:0/i-12:0) (SMP52971); Cardiolipin Biosynthesis CL(i-12:0/i-17:0/i-22:0/i-13:0) (SMP52972); Cardiolipin Biosynthesis CL(i-12:0/i-17:0/i-22:0/i-14:0) (SMP52973); Cardiolipin Biosynthesis CL(i-12:0/i-17:0/i-22:0/i-15:0) (SMP52974); Cardiolipin Biosynthesis CL(i-12:0/i-17:0/i-22:0/i-16:0) (SMP52975); Cardiolipin Biosynthesis CL(i-12:0/i-17:0/i-22:0/i-17:0) (SMP52976); Cardiolipin Biosynthesis CL(i-12:0/i-17:0/i-22:0/i-18:0) (SMP52977); Cardiolipin Biosynthesis CL(i-12:0/i-17:0/i-22:0/i-19:0) (SMP52978); Cardiolipin Biosynthesis CL(i-12:0/i-17:0/i-22:0/i-20:0) (SMP52979); Cardiolipin Biosynthesis CL(i-12:0/i-17:0/i-22:0/i-21:0) (SMP52980); Cardiolipin Biosynthesis CL(i-12:0/i-17:0/i-22:0/i-22:0) (SMP52981); Cardiolipin Biosynthesis CL(i-12:0/i-17:0/i-22:0/i-24:0) (SMP52982); Cardiolipin Biosynthesis CL(i-12:0/i-17:0/i-24:0/18:2(9Z,11Z)) (SMP52983); Cardiolipin Biosynthesis CL(i-12:0/i-17:0/i-24:0/a-13:0) (SMP52984); Cardiolipin Biosynthesis CL(i-12:0/i-17:0/i-24:0/a-15:0) (SMP52985); Cardiolipin Biosynthesis CL(i-12:0/i-17:0/i-24:0/a-17:0) (SMP52986); Cardiolipin Biosynthesis CL(i-12:0/i-17:0/i-24:0/a-21:0) (SMP52987); Cardiolipin Biosynthesis CL(i-12:0/i-17:0/i-24:0/a-25:0) (SMP52988); Cardiolipin Biosynthesis CL(i-12:0/i-17:0/i-24:0/i-12:0) (SMP52989); Cardiolipin Biosynthesis CL(i-12:0/i-17:0/i-24:0/i-13:0) (SMP52990); Cardiolipin Biosynthesis CL(i-12:0/i-17:0/i-24:0/i-14:0) (SMP52991); Cardiolipin Biosynthesis CL(i-12:0/i-17:0/i-24:0/i-15:0) (SMP52992); Cardiolipin Biosynthesis CL(i-12:0/i-17:0/i-24:0/i-16:0) (SMP52993); Cardiolipin Biosynthesis CL(i-12:0/i-17:0/i-24:0/i-17:0) (SMP52994); Cardiolipin Biosynthesis CL(i-12:0/i-17:0/i-24:0/i-18:0) (SMP52995); Cardiolipin Biosynthesis CL(i-12:0/i-17:0/i-24:0/i-19:0) (SMP52996); Cardiolipin Biosynthesis CL(i-12:0/i-17:0/i-24:0/i-20:0) (SMP52997); Cardiolipin Biosynthesis CL(i-12:0/i-17:0/i-24:0/i-21:0) (SMP52998); Cardiolipin Biosynthesis CL(i-12:0/i-17:0/i-24:0/i-22:0) (SMP52999); Cardiolipin Biosynthesis CL(i-12:0/i-17:0/i-24:0/i-24:0) (SMP53000); Cardiolipin Biosynthesis CL(i-12:0/i-18:0/18:2(9Z,11Z)/18:2(9Z,11Z)) (SMP53001); Cardiolipin Biosynthesis CL(i-12:0/i-18:0/18:2(9Z,11Z)/a-13:0) (SMP53002); Cardiolipin Biosynthesis CL(i-12:0/i-18:0/18:2(9Z,11Z)/a-15:0) (SMP53003); Cardiolipin Biosynthesis CL(i-12:0/i-18:0/18:2(9Z,11Z)/a-17:0) (SMP53004); Cardiolipin Biosynthesis CL(i-12:0/i-18:0/18:2(9Z,11Z)/a-21:0) (SMP53005); Cardiolipin Biosynthesis CL(i-12:0/i-18:0/18:2(9Z,11Z)/a-25:0) (SMP53006); Cardiolipin Biosynthesis CL(i-12:0/i-18:0/18:2(9Z,11Z)/i-12:0) (SMP53007); Cardiolipin Biosynthesis CL(i-12:0/i-18:0/18:2(9Z,11Z)/i-13:0) (SMP53008); Cardiolipin Biosynthesis CL(i-12:0/i-18:0/18:2(9Z,11Z)/i-14:0) (SMP53009); Cardiolipin Biosynthesis CL(i-12:0/i-18:0/18:2(9Z,11Z)/i-15:0) (SMP53010); Cardiolipin Biosynthesis CL(i-12:0/i-18:0/18:2(9Z,11Z)/i-16:0) (SMP53011); Cardiolipin Biosynthesis CL(i-12:0/i-18:0/18:2(9Z,11Z)/i-17:0) (SMP53012); Cardiolipin Biosynthesis CL(i-12:0/i-18:0/18:2(9Z,11Z)/i-18:0) (SMP53013); Cardiolipin Biosynthesis CL(i-12:0/i-18:0/18:2(9Z,11Z)/i-19:0) (SMP53014); Cardiolipin Biosynthesis CL(i-12:0/i-18:0/18:2(9Z,11Z)/i-20:0) (SMP53015); Cardiolipin Biosynthesis CL(i-12:0/i-18:0/18:2(9Z,11Z)/i-21:0) (SMP53016); Cardiolipin Biosynthesis CL(i-12:0/i-18:0/18:2(9Z,11Z)/i-22:0) (SMP53017); Cardiolipin Biosynthesis CL(i-12:0/i-18:0/18:2(9Z,11Z)/i-24:0) (SMP53018); Cardiolipin Biosynthesis CL(i-12:0/i-18:0/a-13:0/18:2(9Z,11Z)) (SMP53019); Cardiolipin Biosynthesis CL(i-12:0/i-18:0/a-13:0/a-13:0) (SMP53020); Cardiolipin Biosynthesis CL(i-12:0/i-18:0/a-13:0/a-15:0) (SMP53021); Cardiolipin Biosynthesis CL(i-12:0/i-18:0/a-13:0/a-17:0) (SMP53022); Cardiolipin Biosynthesis CL(i-12:0/i-18:0/a-13:0/a-21:0) (SMP53023); Cardiolipin Biosynthesis CL(i-12:0/i-18:0/a-13:0/a-25:0) (SMP53024); Cardiolipin Biosynthesis CL(i-12:0/i-18:0/a-13:0/i-12:0) (SMP53025); Cardiolipin Biosynthesis CL(i-12:0/i-18:0/a-13:0/i-13:0) (SMP53026); Cardiolipin Biosynthesis CL(i-12:0/i-18:0/a-13:0/i-14:0) (SMP53027); Cardiolipin Biosynthesis CL(i-12:0/i-18:0/a-13:0/i-15:0) (SMP53028); Cardiolipin Biosynthesis CL(i-12:0/i-18:0/a-13:0/i-16:0) (SMP53029); Cardiolipin Biosynthesis CL(i-12:0/i-18:0/a-13:0/i-17:0) (SMP53030); Cardiolipin Biosynthesis CL(i-12:0/i-18:0/a-13:0/i-18:0) (SMP53031); Cardiolipin Biosynthesis CL(i-12:0/i-18:0/a-13:0/i-19:0) (SMP53032); Cardiolipin Biosynthesis CL(i-12:0/i-18:0/a-13:0/i-20:0) (SMP53033); Cardiolipin Biosynthesis CL(i-12:0/i-18:0/a-13:0/i-21:0) (SMP53034); Cardiolipin Biosynthesis CL(i-12:0/i-18:0/a-13:0/i-22:0) (SMP53035); Cardiolipin Biosynthesis CL(i-12:0/i-18:0/a-13:0/i-24:0) (SMP53036); Cardiolipin Biosynthesis CL(i-12:0/i-18:0/a-15:0/18:2(9Z,11Z)) (SMP53037); Cardiolipin Biosynthesis CL(i-12:0/i-18:0/a-15:0/a-13:0) (SMP53038); Cardiolipin Biosynthesis CL(i-12:0/i-18:0/a-15:0/a-15:0) (SMP53039); Cardiolipin Biosynthesis CL(i-12:0/i-18:0/a-15:0/a-17:0) (SMP53040); Cardiolipin Biosynthesis CL(i-12:0/i-18:0/a-15:0/a-21:0) (SMP53041); Cardiolipin Biosynthesis CL(i-12:0/i-18:0/a-15:0/a-25:0) (SMP53042); Cardiolipin Biosynthesis CL(i-12:0/i-18:0/a-15:0/i-12:0) (SMP53043); Cardiolipin Biosynthesis CL(i-12:0/i-18:0/a-15:0/i-13:0) (SMP53044); Cardiolipin Biosynthesis CL(i-12:0/i-18:0/a-15:0/i-14:0) (SMP53045); Cardiolipin Biosynthesis CL(i-12:0/i-18:0/a-15:0/i-15:0) (SMP53046); Cardiolipin Biosynthesis CL(i-12:0/i-18:0/a-15:0/i-16:0) (SMP53047); Cardiolipin Biosynthesis CL(i-12:0/i-18:0/a-15:0/i-17:0) (SMP53048); Cardiolipin Biosynthesis CL(i-12:0/i-18:0/a-15:0/i-18:0) (SMP53049); Cardiolipin Biosynthesis CL(i-12:0/i-18:0/a-15:0/i-19:0) (SMP53050); Cardiolipin Biosynthesis CL(i-12:0/i-18:0/a-15:0/i-20:0) (SMP53051); Cardiolipin Biosynthesis CL(i-12:0/i-18:0/a-15:0/i-21:0) (SMP53052); Cardiolipin Biosynthesis CL(i-12:0/i-18:0/a-15:0/i-22:0) (SMP53053); Cardiolipin Biosynthesis CL(i-12:0/i-18:0/a-15:0/i-24:0) (SMP53054); Cardiolipin Biosynthesis CL(i-12:0/i-18:0/a-17:0/18:2(9Z,11Z)) (SMP53055); Cardiolipin Biosynthesis CL(i-12:0/i-18:0/a-17:0/a-13:0) (SMP53056); Cardiolipin Biosynthesis CL(i-12:0/i-18:0/a-17:0/a-15:0) (SMP53057); Cardiolipin Biosynthesis CL(i-12:0/i-18:0/a-17:0/a-17:0) (SMP53058); Cardiolipin Biosynthesis CL(i-12:0/i-18:0/a-17:0/a-21:0) (SMP53059); Cardiolipin Biosynthesis CL(i-12:0/i-18:0/a-17:0/a-25:0) (SMP53060); Cardiolipin Biosynthesis CL(i-12:0/i-18:0/a-17:0/i-12:0) (SMP53061); Cardiolipin Biosynthesis CL(i-12:0/i-18:0/a-17:0/i-13:0) (SMP53062); Cardiolipin Biosynthesis CL(i-12:0/i-18:0/a-17:0/i-14:0) (SMP53063); Cardiolipin Biosynthesis CL(i-12:0/i-18:0/a-17:0/i-15:0) (SMP53064); Cardiolipin Biosynthesis CL(i-12:0/i-18:0/a-17:0/i-16:0) (SMP53065); Cardiolipin Biosynthesis CL(i-12:0/i-18:0/a-17:0/i-17:0) (SMP53066); Cardiolipin Biosynthesis CL(i-12:0/i-18:0/a-17:0/i-18:0) (SMP53067); Cardiolipin Biosynthesis CL(i-12:0/i-18:0/a-17:0/i-19:0) (SMP53068); Cardiolipin Biosynthesis CL(i-12:0/i-18:0/a-17:0/i-20:0) (SMP53069); Cardiolipin Biosynthesis CL(i-12:0/i-18:0/a-17:0/i-21:0) (SMP53070); Cardiolipin Biosynthesis CL(i-12:0/i-18:0/a-17:0/i-22:0) (SMP53071); Cardiolipin Biosynthesis CL(i-12:0/i-18:0/a-17:0/i-24:0) (SMP53072); Cardiolipin Biosynthesis CL(i-12:0/i-18:0/a-21:0/18:2(9Z,11Z)) (SMP53073); Cardiolipin Biosynthesis CL(i-12:0/i-18:0/a-21:0/a-13:0) (SMP53074); Cardiolipin Biosynthesis CL(i-12:0/i-18:0/a-21:0/a-15:0) (SMP53075); Cardiolipin Biosynthesis CL(i-12:0/i-18:0/a-21:0/a-17:0) (SMP53076); Cardiolipin Biosynthesis CL(i-12:0/i-18:0/a-21:0/a-21:0) (SMP53077); Cardiolipin Biosynthesis CL(i-12:0/i-18:0/a-21:0/a-25:0) (SMP53078); Cardiolipin Biosynthesis CL(i-12:0/i-18:0/a-21:0/i-12:0) (SMP53079); Cardiolipin Biosynthesis CL(i-12:0/i-18:0/a-21:0/i-13:0) (SMP53080); Cardiolipin Biosynthesis CL(i-12:0/i-18:0/a-21:0/i-14:0) (SMP53081); Cardiolipin Biosynthesis CL(i-12:0/i-18:0/a-21:0/i-15:0) (SMP53082); Cardiolipin Biosynthesis CL(i-12:0/i-18:0/a-21:0/i-16:0) (SMP53083); Cardiolipin Biosynthesis CL(i-12:0/i-18:0/a-21:0/i-17:0) (SMP53084); Cardiolipin Biosynthesis CL(i-12:0/i-18:0/a-21:0/i-18:0) (SMP53085); Cardiolipin Biosynthesis CL(i-12:0/i-18:0/a-21:0/i-19:0) (SMP53086); Cardiolipin Biosynthesis CL(i-12:0/i-18:0/a-21:0/i-20:0) (SMP53087); Cardiolipin Biosynthesis CL(i-12:0/i-18:0/a-21:0/i-21:0) (SMP53088); Cardiolipin Biosynthesis CL(i-12:0/i-18:0/a-21:0/i-22:0) (SMP53089); Cardiolipin Biosynthesis CL(i-12:0/i-18:0/a-21:0/i-24:0) (SMP53090); Cardiolipin Biosynthesis CL(i-12:0/i-18:0/a-25:0/18:2(9Z,11Z)) (SMP53091); Cardiolipin Biosynthesis CL(i-12:0/i-18:0/a-25:0/a-13:0) (SMP53092); Cardiolipin Biosynthesis CL(i-12:0/i-18:0/a-25:0/a-15:0) (SMP53093); Cardiolipin Biosynthesis CL(i-12:0/i-18:0/a-25:0/a-17:0) (SMP53094); Cardiolipin Biosynthesis CL(i-12:0/i-18:0/a-25:0/a-21:0) (SMP53095); Cardiolipin Biosynthesis CL(i-12:0/i-18:0/a-25:0/a-25:0) (SMP53096); Cardiolipin Biosynthesis CL(i-12:0/i-18:0/a-25:0/i-12:0) (SMP53097); Cardiolipin Biosynthesis CL(i-12:0/i-18:0/a-25:0/i-13:0) (SMP53098); Cardiolipin Biosynthesis CL(i-12:0/i-18:0/a-25:0/i-14:0) (SMP53099); Cardiolipin Biosynthesis CL(i-12:0/i-18:0/a-25:0/i-15:0) (SMP53100); Cardiolipin Biosynthesis CL(i-12:0/i-18:0/a-25:0/i-16:0) (SMP53101); Cardiolipin Biosynthesis CL(i-12:0/i-18:0/a-25:0/i-17:0) (SMP53102); Cardiolipin Biosynthesis CL(i-12:0/i-18:0/a-25:0/i-18:0) (SMP53103); Cardiolipin Biosynthesis CL(i-12:0/i-18:0/a-25:0/i-19:0) (SMP53104); Cardiolipin Biosynthesis CL(i-12:0/i-18:0/a-25:0/i-20:0) (SMP53105); Cardiolipin Biosynthesis CL(i-12:0/i-18:0/a-25:0/i-21:0) (SMP53106); Cardiolipin Biosynthesis CL(i-12:0/i-18:0/a-25:0/i-22:0) (SMP53107); Cardiolipin Biosynthesis CL(i-12:0/i-18:0/a-25:0/i-24:0) (SMP53108); Cardiolipin Biosynthesis CL(i-12:0/i-18:0/i-12:0/18:2(9Z,11Z)) (SMP53109); Cardiolipin Biosynthesis CL(i-12:0/i-18:0/i-12:0/a-13:0) (SMP53110); Cardiolipin Biosynthesis CL(i-12:0/i-18:0/i-12:0/a-15:0) (SMP53111); Cardiolipin Biosynthesis CL(i-12:0/i-18:0/i-12:0/a-17:0) (SMP53112); Cardiolipin Biosynthesis CL(i-12:0/i-18:0/i-12:0/a-21:0) (SMP53113); Cardiolipin Biosynthesis CL(i-12:0/i-18:0/i-12:0/a-25:0) (SMP53114); Cardiolipin Biosynthesis CL(i-12:0/i-18:0/i-12:0/i-12:0) (SMP53115); Cardiolipin Biosynthesis CL(i-12:0/i-18:0/i-12:0/i-13:0) (SMP53116); Cardiolipin Biosynthesis CL(i-12:0/i-18:0/i-12:0/i-14:0) (SMP53117); Cardiolipin Biosynthesis CL(i-12:0/i-18:0/i-12:0/i-15:0) (SMP53118); Cardiolipin Biosynthesis CL(i-12:0/i-18:0/i-12:0/i-16:0) (SMP53119); Cardiolipin Biosynthesis CL(i-12:0/i-18:0/i-12:0/i-17:0) (SMP53120); Cardiolipin Biosynthesis CL(i-12:0/i-18:0/i-12:0/i-18:0) (SMP53121); Cardiolipin Biosynthesis CL(i-12:0/i-18:0/i-12:0/i-19:0) (SMP53122); Cardiolipin Biosynthesis CL(i-12:0/i-18:0/i-12:0/i-20:0) (SMP53123); Cardiolipin Biosynthesis CL(i-12:0/i-18:0/i-12:0/i-21:0) (SMP53124); Cardiolipin Biosynthesis CL(i-12:0/i-18:0/i-12:0/i-22:0) (SMP53125); Cardiolipin Biosynthesis CL(i-12:0/i-18:0/i-12:0/i-24:0) (SMP53126); Cardiolipin Biosynthesis CL(i-12:0/i-18:0/i-13:0/18:2(9Z,11Z)) (SMP53127); Cardiolipin Biosynthesis CL(i-12:0/i-18:0/i-13:0/a-13:0) (SMP53128); Cardiolipin Biosynthesis CL(i-12:0/i-18:0/i-13:0/a-15:0) (SMP53129); Cardiolipin Biosynthesis CL(i-12:0/i-18:0/i-13:0/a-17:0) (SMP53130); Cardiolipin Biosynthesis CL(i-12:0/i-18:0/i-13:0/a-21:0) (SMP53131); Cardiolipin Biosynthesis CL(i-12:0/i-18:0/i-13:0/a-25:0) (SMP53132); Cardiolipin Biosynthesis CL(i-12:0/i-18:0/i-13:0/i-12:0) (SMP53133); Cardiolipin Biosynthesis CL(i-12:0/i-18:0/i-13:0/i-13:0) (SMP53134); Cardiolipin Biosynthesis CL(i-12:0/i-18:0/i-13:0/i-14:0) (SMP53135); Cardiolipin Biosynthesis CL(i-12:0/i-18:0/i-13:0/i-15:0) (SMP53136); Cardiolipin Biosynthesis CL(i-12:0/i-18:0/i-13:0/i-16:0) (SMP53137); Cardiolipin Biosynthesis CL(i-12:0/i-18:0/i-13:0/i-17:0) (SMP53138); Cardiolipin Biosynthesis CL(i-12:0/i-18:0/i-13:0/i-18:0) (SMP53139); Cardiolipin Biosynthesis CL(i-12:0/i-18:0/i-13:0/i-19:0) (SMP53140); Cardiolipin Biosynthesis CL(i-12:0/i-18:0/i-13:0/i-20:0) (SMP53141); Cardiolipin Biosynthesis CL(i-12:0/i-18:0/i-13:0/i-21:0) (SMP53142); Cardiolipin Biosynthesis CL(i-12:0/i-18:0/i-13:0/i-22:0) (SMP53143); Cardiolipin Biosynthesis CL(i-12:0/i-18:0/i-13:0/i-24:0) (SMP53144); Cardiolipin Biosynthesis CL(i-12:0/i-18:0/i-14:0/18:2(9Z,11Z)) (SMP53145); Cardiolipin Biosynthesis CL(i-12:0/i-18:0/i-14:0/a-13:0) (SMP53146); Cardiolipin Biosynthesis CL(i-12:0/i-18:0/i-14:0/a-15:0) (SMP53147); Cardiolipin Biosynthesis CL(i-12:0/i-18:0/i-14:0/a-17:0) (SMP53148); Cardiolipin Biosynthesis CL(i-12:0/i-18:0/i-14:0/a-21:0) (SMP53149); Cardiolipin Biosynthesis CL(i-12:0/i-18:0/i-14:0/a-25:0) (SMP53150); Cardiolipin Biosynthesis CL(i-12:0/i-18:0/i-14:0/i-12:0) (SMP53151); Cardiolipin Biosynthesis CL(i-12:0/i-18:0/i-14:0/i-13:0) (SMP53152); Cardiolipin Biosynthesis CL(i-12:0/i-18:0/i-14:0/i-14:0) (SMP53153); Cardiolipin Biosynthesis CL(i-12:0/i-18:0/i-14:0/i-15:0) (SMP53154); Cardiolipin Biosynthesis CL(i-12:0/i-18:0/i-14:0/i-16:0) (SMP53155); Cardiolipin Biosynthesis CL(i-12:0/i-18:0/i-14:0/i-17:0) (SMP53156); Cardiolipin Biosynthesis CL(i-12:0/i-18:0/i-14:0/i-18:0) (SMP53157); Cardiolipin Biosynthesis CL(i-12:0/i-18:0/i-14:0/i-19:0) (SMP53158); Cardiolipin Biosynthesis CL(i-12:0/i-18:0/i-14:0/i-20:0) (SMP53159); Cardiolipin Biosynthesis CL(i-12:0/i-18:0/i-14:0/i-21:0) (SMP53160); Cardiolipin Biosynthesis CL(i-12:0/i-18:0/i-14:0/i-22:0) (SMP53161); Cardiolipin Biosynthesis CL(i-12:0/i-18:0/i-14:0/i-24:0) (SMP53162); Cardiolipin Biosynthesis CL(i-12:0/i-18:0/i-15:0/18:2(9Z,11Z)) (SMP53163); Cardiolipin Biosynthesis CL(i-12:0/i-18:0/i-15:0/a-13:0) (SMP53164); Cardiolipin Biosynthesis CL(i-12:0/i-18:0/i-15:0/a-15:0) (SMP53165); Cardiolipin Biosynthesis CL(i-12:0/i-18:0/i-15:0/a-17:0) (SMP53166); Cardiolipin Biosynthesis CL(i-12:0/i-18:0/i-15:0/a-21:0) (SMP53167); Cardiolipin Biosynthesis CL(i-12:0/i-18:0/i-15:0/a-25:0) (SMP53168); Cardiolipin Biosynthesis CL(i-12:0/i-18:0/i-15:0/i-12:0) (SMP53169); Cardiolipin Biosynthesis CL(i-12:0/i-18:0/i-15:0/i-13:0) (SMP53170); Cardiolipin Biosynthesis CL(i-12:0/i-18:0/i-15:0/i-14:0) (SMP53171); Cardiolipin Biosynthesis CL(i-12:0/i-18:0/i-15:0/i-15:0) (SMP53172); Cardiolipin Biosynthesis CL(i-12:0/i-18:0/i-15:0/i-16:0) (SMP53173); Cardiolipin Biosynthesis CL(i-12:0/i-18:0/i-15:0/i-17:0) (SMP53174); Cardiolipin Biosynthesis CL(i-12:0/i-18:0/i-15:0/i-18:0) (SMP53175); Cardiolipin Biosynthesis CL(i-12:0/i-18:0/i-15:0/i-19:0) (SMP53176); Cardiolipin Biosynthesis CL(i-12:0/i-18:0/i-15:0/i-20:0) (SMP53177); Cardiolipin Biosynthesis CL(i-12:0/i-18:0/i-15:0/i-21:0) (SMP53178); Cardiolipin Biosynthesis CL(i-12:0/i-18:0/i-15:0/i-22:0) (SMP53179); Cardiolipin Biosynthesis CL(i-12:0/i-18:0/i-15:0/i-24:0) (SMP53180); Cardiolipin Biosynthesis CL(i-12:0/i-18:0/i-16:0/18:2(9Z,11Z)) (SMP53181); Cardiolipin Biosynthesis CL(i-12:0/i-18:0/i-16:0/a-13:0) (SMP53182); Cardiolipin Biosynthesis CL(i-12:0/i-18:0/i-16:0/a-15:0) (SMP53183); Cardiolipin Biosynthesis CL(i-12:0/i-18:0/i-16:0/a-17:0) (SMP53184); Cardiolipin Biosynthesis CL(i-12:0/i-18:0/i-16:0/a-21:0) (SMP53185); Cardiolipin Biosynthesis CL(i-12:0/i-18:0/i-16:0/a-25:0) (SMP53186); Cardiolipin Biosynthesis CL(i-12:0/i-18:0/i-16:0/i-12:0) (SMP53187); Cardiolipin Biosynthesis CL(i-12:0/i-18:0/i-16:0/i-13:0) (SMP53188); Cardiolipin Biosynthesis CL(i-12:0/i-18:0/i-16:0/i-14:0) (SMP53189); Cardiolipin Biosynthesis CL(i-12:0/i-18:0/i-16:0/i-15:0) (SMP53190); Cardiolipin Biosynthesis CL(i-12:0/i-18:0/i-16:0/i-16:0) (SMP53191); Cardiolipin Biosynthesis CL(i-12:0/i-18:0/i-16:0/i-17:0) (SMP53192); Cardiolipin Biosynthesis CL(i-12:0/i-18:0/i-16:0/i-18:0) (SMP53193); Cardiolipin Biosynthesis CL(i-12:0/i-18:0/i-16:0/i-19:0) (SMP53194); Cardiolipin Biosynthesis CL(i-12:0/i-18:0/i-16:0/i-20:0) (SMP53195); Cardiolipin Biosynthesis CL(i-12:0/i-18:0/i-16:0/i-21:0) (SMP53196); Cardiolipin Biosynthesis CL(i-12:0/i-18:0/i-16:0/i-22:0) (SMP53197); Cardiolipin Biosynthesis CL(i-12:0/i-18:0/i-16:0/i-24:0) (SMP53198); Cardiolipin Biosynthesis CL(i-12:0/i-18:0/i-17:0/18:2(9Z,11Z)) (SMP53199); Cardiolipin Biosynthesis CL(i-12:0/i-18:0/i-17:0/a-13:0) (SMP53200); Cardiolipin Biosynthesis CL(i-12:0/i-18:0/i-17:0/a-15:0) (SMP53201); Cardiolipin Biosynthesis CL(i-12:0/i-18:0/i-17:0/a-17:0) (SMP53202); Cardiolipin Biosynthesis CL(i-12:0/i-18:0/i-17:0/a-21:0) (SMP53203); Cardiolipin Biosynthesis CL(i-12:0/i-18:0/i-17:0/a-25:0) (SMP53204); Cardiolipin Biosynthesis CL(i-12:0/i-18:0/i-17:0/i-12:0) (SMP53205); Cardiolipin Biosynthesis CL(i-12:0/i-18:0/i-17:0/i-13:0) (SMP53206); Cardiolipin Biosynthesis CL(i-12:0/i-18:0/i-17:0/i-14:0) (SMP53207); Cardiolipin Biosynthesis CL(i-12:0/i-18:0/i-17:0/i-15:0) (SMP53208); Cardiolipin Biosynthesis CL(i-12:0/i-18:0/i-17:0/i-16:0) (SMP53209); Cardiolipin Biosynthesis CL(i-12:0/i-18:0/i-17:0/i-17:0) (SMP53210); Cardiolipin Biosynthesis CL(i-12:0/i-18:0/i-17:0/i-18:0) (SMP53211); Cardiolipin Biosynthesis CL(i-12:0/i-18:0/i-17:0/i-19:0) (SMP53212); Cardiolipin Biosynthesis CL(i-12:0/i-18:0/i-17:0/i-20:0) (SMP53213); Cardiolipin Biosynthesis CL(i-12:0/i-18:0/i-17:0/i-21:0) (SMP53214); Cardiolipin Biosynthesis CL(i-12:0/i-18:0/i-17:0/i-22:0) (SMP53215); Cardiolipin Biosynthesis CL(i-12:0/i-18:0/i-17:0/i-24:0) (SMP53216); Cardiolipin Biosynthesis CL(i-12:0/i-18:0/i-18:0/18:2(9Z,11Z)) (SMP53217); Cardiolipin Biosynthesis CL(i-12:0/i-18:0/i-18:0/a-13:0) (SMP53218); Cardiolipin Biosynthesis CL(i-12:0/i-18:0/i-18:0/a-15:0) (SMP53219); Cardiolipin Biosynthesis CL(i-12:0/i-18:0/i-18:0/a-17:0) (SMP53220); Cardiolipin Biosynthesis CL(i-12:0/i-18:0/i-18:0/a-21:0) (SMP53221); Cardiolipin Biosynthesis CL(i-12:0/i-18:0/i-18:0/a-25:0) (SMP53222); Cardiolipin Biosynthesis CL(i-12:0/i-18:0/i-18:0/i-12:0) (SMP53223); Cardiolipin Biosynthesis CL(i-12:0/i-18:0/i-18:0/i-13:0) (SMP53224); Cardiolipin Biosynthesis CL(i-12:0/i-18:0/i-18:0/i-14:0) (SMP53225); Cardiolipin Biosynthesis CL(i-12:0/i-18:0/i-18:0/i-15:0) (SMP53226); Cardiolipin Biosynthesis CL(i-12:0/i-18:0/i-18:0/i-16:0) (SMP53227); Cardiolipin Biosynthesis CL(i-12:0/i-18:0/i-18:0/i-17:0) (SMP53228); Cardiolipin Biosynthesis CL(i-12:0/i-18:0/i-18:0/i-18:0) (SMP53229); Cardiolipin Biosynthesis CL(i-12:0/i-18:0/i-18:0/i-19:0) (SMP53230); Cardiolipin Biosynthesis CL(i-12:0/i-18:0/i-18:0/i-20:0) (SMP53231); Cardiolipin Biosynthesis CL(i-12:0/i-18:0/i-18:0/i-21:0) (SMP53232); Cardiolipin Biosynthesis CL(i-12:0/i-18:0/i-18:0/i-22:0) (SMP53233); Cardiolipin Biosynthesis CL(i-12:0/i-18:0/i-18:0/i-24:0) (SMP53234); Cardiolipin Biosynthesis CL(i-12:0/i-18:0/i-19:0/18:2(9Z,11Z)) (SMP53235); Cardiolipin Biosynthesis CL(i-12:0/i-18:0/i-19:0/a-13:0) (SMP53236); Cardiolipin Biosynthesis CL(i-12:0/i-18:0/i-19:0/a-15:0) (SMP53237); Cardiolipin Biosynthesis CL(i-12:0/i-18:0/i-19:0/a-17:0) (SMP53238); Cardiolipin Biosynthesis CL(i-12:0/i-18:0/i-19:0/a-21:0) (SMP53239); Cardiolipin Biosynthesis CL(i-12:0/i-18:0/i-19:0/a-25:0) (SMP53240); Cardiolipin Biosynthesis CL(i-12:0/i-18:0/i-19:0/i-12:0) (SMP53241); Cardiolipin Biosynthesis CL(i-12:0/i-18:0/i-19:0/i-13:0) (SMP53242); Cardiolipin Biosynthesis CL(i-12:0/i-18:0/i-19:0/i-14:0) (SMP53243); Cardiolipin Biosynthesis CL(i-12:0/i-18:0/i-19:0/i-15:0) (SMP53244); Cardiolipin Biosynthesis CL(i-12:0/i-18:0/i-19:0/i-16:0) (SMP53245); Cardiolipin Biosynthesis CL(i-12:0/i-18:0/i-19:0/i-17:0) (SMP53246); Cardiolipin Biosynthesis CL(i-12:0/i-18:0/i-19:0/i-19:0) (SMP53247)

Protein: Glycerol-3-phosphate acyltransferase 1, mitochondrial (gene GPAM, UniProt Q9HCL2, HMDBP00838, locus 10q25.2); also called GPAT-1 (part 46 of 163)